Pathway: Metabolic pathways - Roseomonas mucosa (part 7 of 9)
KEGG pathway rmuc01100
Organism: Roseomonas mucosa (Prokaryotes > Bacteria > Alphaproteobacteria > Roseomonas)
Derived from the reference map by orthology, which does not show that the pathway is active here.
Only part of this genome's gene assignments is listed here.

Further reactions:
* Pyruvate <=> Acetyl-CoA. Pyruvate + CoA + NAD+ <=> Acetyl-CoA + CO2 + NADH + H+ (R00209, EC 1.2.1.104). Catalysed by pyruvate dehydrogenase E1 component subunit alpha: pdhA (FOB66_10200); pyruvate dehydrogenase E1 component subunit beta: FOB66_10205; dihydrolipoyl dehydrogenase: FOB66_04535, lpdA; pyruvate dehydrogenase E2 component (dihydrolipoyllysine-residue acetyltransferase): FOB66_10210.
* Pyruvate <=> (S)-Lactate. (S)-Lactate + NAD+ <=> Pyruvate + NADH + H+ (R00703, EC 1.1.1.27). Catalysed by L-lactate dehydrogenase: FOB66_04895.
* Pyruvate <=> (R)-Lactate. (R)-Lactate + NAD+ <=> Pyruvate + NADH + H+ (R00704, EC 1.1.1.28). Catalysed by D-lactate dehydrogenase: FOB66_22385.
* Pyruvate <=> L-Cysteine. L-Cysteine + H2O <=> Hydrogen sulfide + Pyruvate + Ammonia (R00782, EC 4.4.1.13). Catalysed by cysteine-S-conjugate beta-lyase: metC.
* L-Cystine <=> Thiocysteine. L-Cystine + H2O <=> Pyruvate + Ammonia + Thiocysteine (R02408, EC 4.4.1.13). Catalysed by cysteine-S-conjugate beta-lyase: metC.
* L-Cysteate <=> 3-Sulfopyruvate. L-Cysteate + 2-Oxoglutarate <=> 3-Sulfopyruvate + L-Glutamate (R02433, EC 2.6.1.1). Catalysed by aspartate aminotransferase: FOB66_13030, FOB66_13035.
* Pyruvate <=> D-Alanine. D-Alanine + 2-Oxoglutarate <=> Pyruvate + D-Glutamate (R01148, EC 2.6.1.21). Catalysed by D-alanine transaminase: FOB66_10770.
* D-Alanine <=> D-Alanyl-D-alanine. ATP + 2 D-Alanine <=> ADP + Orthophosphate + D-Alanyl-D-alanine (R01150, EC 6.3.2.4). Catalysed by D-alanine-D-alanine ligase: FOB66_14985.
* Pyruvate <=> D-Alanine. D-Amino acid + Pyruvate <=> 2-Oxo acid + D-Alanine (R01344, EC 2.6.1.21). Catalysed by D-alanine transaminase: FOB66_10770.
* Pyruvate <=> Mercaptopyruvate. Mercaptopyruvate + Thioredoxin <=> Hydrogen sulfide + Pyruvate + Thioredoxin disulfide (R03105, EC 2.8.1.2). Catalysed by thiosulfate/3-mercaptopyruvate sulfurtransferase: FOB66_12430.
* Pyruvate <=> Acetate. Pyruvate + Ubiquinone + H2O <=> Acetate + Ubiquinol + CO2 (R03145, EC 1.2.5.1). Catalysed by pyruvate dehydrogenase (quinone): FOB66_00215, FOB66_04730, poxB (FOB66_07110).
* 3-Sulfinylpyruvate <=> 3-Sulfino-L-alanine. 3-Sulfino-L-alanine + 2-Oxoglutarate <=> 3-Sulfinylpyruvate + L-Glutamate (R02619, EC 2.6.1.1). Catalysed by aspartate aminotransferase: FOB66_13030, FOB66_13035.
* 3-Sulfino-L-alanine <=> Sulfur dioxide. 3-Sulfino-L-alanine <=> L-Alanine + Sulfur dioxide (R00863, EC 4.1.1.12). Catalysed by aspartate 4-decarboxylase: FOB66_04270.
* L-Cysteine + [Enzyme]-cysteine <=> [Enzyme]-S-sulfanylcysteine. [Enzyme]-cysteine + L-Cysteine <=> [Enzyme]-S-sulfanylcysteine + L-Alanine (R07460, EC 2.8.1.7). Catalysed by cysteine desulfurase: FOB66_06975, FOB66_06980.
* Taurine <=> Sulfoacetaldehyde. Taurine + Pyruvate <=> Sulfoacetaldehyde + L-Alanine (R05652, EC 2.6.1.77). Catalysed by taurine-pyruvate aminotransferase: FOB66_02175.
* Mercaptopyruvate <=> L-Cysteine. L-Cysteine + 2-Oxoglutarate <=> Mercaptopyruvate + Glutamate (R00896, EC 2.6.1.1). Catalysed by aspartate aminotransferase: FOB66_13030, FOB66_13035.
* Phosphoenolpyruvate <=> Pyruvate. Nucleoside triphosphate + Pyruvate <=> NDP + Phosphoenolpyruvate (R02320, EC 2.7.1.40). Catalysed by pyruvate kinase: pyk, FOB66_21325.
* 2-Oxoglutarate <=> Succinyl-CoA. 2-Oxoglutarate + CoA + NAD+ <=> Succinyl-CoA + CO2 + NADH + H+ (R08549, EC 1.2.1.105). Catalysed by 2-oxoglutarate dehydrogenase E1 component: FOB66_04485; dihydrolipoyl dehydrogenase: FOB66_04535, lpdA; 2-oxoglutarate dehydrogenase E2 component (dihydrolipoamide succinyltransferase): odhB.
* D-Glutamate <=> D-Glutamine. D-Glutamine + H2O <=> D-Glutamate + Ammonia (R01579, EC 3.5.1.2). Catalysed by glutaminase: glsA; phosphoribosylformylglycinamidine synthase subunit PurQ / glutaminase: purQ.
* 5'-Methylthioadenosine <=> 5'-S-Methyl-5'-thioinosine. 5'-Methylthioadenosine + H2O <=> 5'-S-Methyl-5'-thioinosine + Ammonia (R09660, EC 3.5.4.31). Catalysed by 5-methylthioadenosine/S-adenosylhomocysteine deaminase: FOB66_03930.
* Succinate semialdehyde <=> 2,4-Dihydroxyhept-2-enedioate. Succinate semialdehyde + Pyruvate <=> 2,4-Dihydroxyhept-2-enedioate (R01647, EC 4.1.2.52). Catalysed by 4-hydroxy-2-oxoheptanedioate aldolase: FOB66_14115, FOB66_19065.
* 2-Methylpropanoyl-CoA <=> 2-Methylprop-2-enoyl-CoA. 2-Methylpropanoyl-CoA + Acceptor <=> 2-Methylprop-2-enoyl-CoA + Reduced acceptor (R02661, EC 1.3.8.7). Catalysed by acyl-CoA dehydrogenase: FOB66_02910.
* 2-Methylprop-2-enoyl-CoA <=> (S)-3-Hydroxyisobutyryl-CoA. 2-Methylprop-2-enoyl-CoA + H2O <=> (S)-3-Hydroxyisobutyryl-CoA (R04224, EC 4.2.1.17). Catalysed by enoyl-CoA hydratase: FOB66_13910.
* (S)-Methylmalonate semialdehyde <=> Propanoyl-CoA. (S)-Methylmalonate semialdehyde + CoA + NAD+ <=> Propanoyl-CoA + CO2 + NADH + H+ (R00935, EC 1.2.1.27). Catalysed by malonate-semialdehyde dehydrogenase (acetylating) / methylmalonate-semialdehyde dehydrogenase: FOB66_01965.
* (S)-Methylmalonate semialdehyde <=> Methylmalonate. (S)-Methylmalonate semialdehyde + NAD+ + H2O <=> Methylmalonate + NADH + H+ (R03869, EC 1.2.1.3). Catalysed by aldehyde dehydrogenase (NAD+): FOB66_04205.
* Phosphatidylcholine <=> Phosphatidate. Phosphatidylcholine + H2O <=> Phosphatidate + Choline (R01310, EC 3.1.4.4). Catalysed by phospholipase D1/2: FOB66_16145.
* D-Phenylalanine <=> Phenylpyruvate. D-Phenylalanine + H2O + Quinone <=> Phenylpyruvate + Ammonia + Hydroquinone (R01374, EC 1.4.5.1). Catalysed by D-amino-acid dehydrogenase: FOB66_04030, FOB66_17415, FOB66_18255, FOB66_19930.
* Phenylpyruvate <=> 2-Hydroxyphenylacetate. Phenylpyruvate + Oxygen <=> 2-Hydroxyphenylacetate + CO2 (R01372, EC 1.13.11.27). Catalysed by 4-hydroxyphenylpyruvate dioxygenase: hppD.
* D-Phenylalanine <=> Phenylpyruvate. D-Phenylalanine + 2-Oxoglutarate <=> Phenylpyruvate + D-Glutamate (R01582, EC 2.6.1.21). Catalysed by D-alanine transaminase: FOB66_10770.
* 2-Phenylacetamide <=> Phenylacetic acid. 2-Phenylacetamide + H2O <=> Phenylacetic acid + Ammonia (R02540, EC 3.5.1.4). Catalysed by amidase: FOB66_03065, FOB66_07675, FOB66_07685, FOB66_20310.
* 3-Fumarylpyruvate <=> Fumarate + Pyruvate. 3-Fumarylpyruvate + H2O <=> Fumarate + Pyruvate (R01085, EC 3.7.1.20). Catalysed by fumarylpyruvate hydrolase: FOB66_18440.
* (S)-4-Hydroxymandelate <=> 4-Hydroxyphenylglyoxylate. (S)-4-Hydroxymandelate + Oxygen <=> 4-Hydroxyphenylglyoxylate + Hydrogen peroxide (R06633, EC 1.1.3.46). Catalysed by 4-hydroxymandelate oxidase: FOB66_07430.
* Feruloyl-CoA <=> 4-Hydroxy-3-methoxyphenyl-beta-hydroxypropanoyl-CoA. Feruloyl-CoA + H2O <=> 4-Hydroxy-3-methoxyphenyl-beta-hydroxypropanoyl-CoA (R05772, EC 4.1.2.61). Catalysed by feruloyl-CoA hydratase/lyase: FOB66_02760.
* 4-Hydroxy-3-methoxyphenyl-beta-hydroxypropanoyl-CoA <=> 4-Hydroxy-3-methoxy-benzaldehyde. 4-Hydroxy-3-methoxyphenyl-beta-hydroxypropanoyl-CoA <=> 4-Hydroxy-3-methoxy-benzaldehyde + Acetyl-CoA (R05773, EC 4.1.2.61). Catalysed by feruloyl-CoA hydratase/lyase: FOB66_02760.
* Itaconate <=> Itaconyl-CoA. ATP + Itaconate + CoA <=> ADP + Orthophosphate + Itaconyl-CoA (R02404, EC 6.2.1.5). Catalysed by succinyl-CoA synthetase alpha subunit: sucD; succinyl-CoA synthetase beta subunit: sucC.
* Glycerone phosphate <=> Methylglyoxal. Glycerone phosphate <=> Methylglyoxal + Orthophosphate (R01016, EC 4.2.3.3). Catalysed by methylglyoxal synthase: FOB66_08500.
* GTP <=> GMP. GTP + H2O <=> GMP + Diphosphate (R00426, EC 3.6.1.9). Catalysed by nucleoside triphosphate diphosphatase: mazG.
* GTP <=> Guanosine 3'-diphosphate 5'-triphosphate. ATP + GTP <=> AMP + Guanosine 3'-diphosphate 5'-triphosphate (R00429, EC 2.7.6.5). Catalysed by GTP diphosphokinase / guanosine-3',5'-bis(diphosphate) 3'-diphosphatase: FOB66_10320.
* Guanosine 3'-diphosphate 5'-triphosphate <=> Guanosine 3',5'-bis(diphosphate). Guanosine 3'-diphosphate 5'-triphosphate + H2O <=> Guanosine 3',5'-bis(diphosphate) + Orthophosphate (R03409, EC 3.6.1.11, 3.6.1.40). Catalysed by exopolyphosphatase / guanosine-5'-triphosphate,3'-diphosphate pyrophosphatase: FOB66_06470, FOB66_09825.
* Guanosine 3',5'-bis(diphosphate) <=> GDP. Guanosine 3',5'-bis(diphosphate) + H2O <=> GDP + Diphosphate (R00336, EC 3.1.7.2). Catalysed by GTP diphosphokinase / guanosine-3',5'-bis(diphosphate) 3'-diphosphatase: FOB66_10320.
* GDP <=> GTP. GTP + Pyruvate <=> GDP + Phosphoenolpyruvate (R00430, EC 2.7.1.40). Catalysed by pyruvate kinase: pyk, FOB66_21325.
* Guanine <=> GMP. GMP + Diphosphate <=> Guanine + 5-Phospho-alpha-D-ribose 1-diphosphate (R01229, EC 2.4.2.22). Catalysed by xanthine phosphoribosyltransferase: FOB66_11000.
* Xanthine <=> Xanthosine 5'-phosphate. Xanthosine 5'-phosphate + Diphosphate <=> Xanthine + 5-Phospho-alpha-D-ribose 1-diphosphate (R02142, EC 2.4.2.22). Catalysed by xanthine phosphoribosyltransferase: FOB66_11000.
* Xanthosine 5'-phosphate <=> Xanthosine. Xanthosine 5'-phosphate + H2O <=> Xanthosine + Orthophosphate (R02719, EC 3.1.3.5). Catalysed by 5'-nucleotidase / UDP-sugar diphosphatase: FOB66_20385.
* dGTP <=> dGMP. dGTP + H2O <=> dGMP + Diphosphate (R01855, EC 3.6.1.-). Catalysed by XTP/dITP diphosphohydrolase: FOB66_22600.
* dGTP <=> Deoxyguanosine. dGTP + H2O <=> Deoxyguanosine + Triphosphate (R01856, EC 3.1.5.1). Catalysed by dGTPase: dgt (FOB66_05950), FOB66_10870.
* Deoxyguanosine <=> dGMP. dGMP + H2O <=> Deoxyguanosine + Orthophosphate (R01968, EC 3.1.3.5). Catalysed by 5'-nucleotidase / UDP-sugar diphosphatase: FOB66_20385.
* Tetrahydrofolate <=> 10-Formyltetrahydrofolate. 10-Formyltetrahydrofolate + H2O <=> Formate + Tetrahydrofolate (R00944, EC 3.5.1.10). Catalysed by formyltetrahydrofolate deformylase: purU (FOB66_21810).
* Folinic acid <=> 5,10-Methenyltetrahydrofolate. ATP + Folinic acid + H+ <=> ADP + Orthophosphate + 5,10-Methenyltetrahydrofolate (R02301, EC 6.3.3.2). Catalysed by 5-formyltetrahydrofolate cyclo-ligase: FOB66_12670.
* Tetrahydrofolate <=> 10-Formyltetrahydrofolate. L-Methionyl-tRNA + 10-Formyltetrahydrofolate <=> Tetrahydrofolate + N-Formylmethionyl-tRNA (R03940, EC 2.1.2.9). Catalysed by methionyl-tRNA formyltransferase: FOB66_09165.
* Tetrahydrofolate <=> 5,10-Methenyltetrahydrofolate. 5'-Phosphoribosylglycinamide + 5,10-Methenyltetrahydrofolate + H2O <=> 5'-Phosphoribosyl-N-formylglycinamide + Tetrahydrofolate (R04326, EC 2.1.2.2). Catalysed by phosphoribosylglycinamide formyltransferase 1: FOB66_06435.
* L-Methionine <=> Methanethiol. O-Acetyl-L-homoserine + Methanethiol <=> L-Methionine + Acetate (R00651, EC 2.5.1.49). Catalysed by O-acetylhomoserine (thiol)-lyase: FOB66_02435.
* Thiosulfate <=> Sulfite. Thiosulfate + Cyanide ion <=> Sulfite + Thiocyanate (R01931, EC 2.8.1.1). Catalysed by thiosulfate/3-mercaptopyruvate sulfurtransferase: FOB66_12430.
* AMP <=> Adenine. AMP + H2O <=> Adenine + D-Ribose 5-phosphate (R00182, EC 3.2.2.4). Catalysed by AMP nucleosidase: FOB66_06415.
* Adenosine <=> Adenine. Adenosine + Orthophosphate <=> Adenine + alpha-D-Ribose 1-phosphate (R01561, EC 2.4.2.1). Catalysed by purine-nucleoside/S-methyl-5'-thioadenosine phosphorylase / adenosine deaminase: pgeF.
* AMP <=> Adenine. AMP + Diphosphate <=> Adenine + 5-Phospho-alpha-D-ribose 1-diphosphate (R00190, EC 2.4.2.7). Catalysed by adenine phosphoribosyltransferase: FOB66_06230.
* ATP <=> AMP. ATP + H2O <=> AMP + Diphosphate (R00087, EC 3.6.1.9). Catalysed by nucleoside triphosphate diphosphatase: mazG.
* 3',5'-Cyclic AMP <=> AMP. 3',5'-Cyclic AMP + H2O <=> AMP (R00191, EC 3.1.4.53). Catalysed by 3',5'-cyclic-AMP phosphodiesterase: FOB66_02475.
* dATP <=> dADP. dATP + Pyruvate <=> dADP + Phosphoenolpyruvate (R01138, EC 2.7.1.40). Catalysed by pyruvate kinase: pyk, FOB66_21325.
* dADP <=> dAMP. ATP + dAMP <=> ADP + dADP (R01547, EC 2.7.4.3). Catalysed by adenylate kinase: FOB66_15315.
* dAMP <=> Deoxyadenosine. dAMP + H2O <=> Deoxyadenosine + Orthophosphate (R02088, EC 3.1.3.5). Catalysed by 5'-nucleotidase / UDP-sugar diphosphatase: FOB66_20385.
* Methanesulfonic acid <=> Sulfite. Methanesulfonic acid + Reduced FMN + Oxygen <=> FMN + Sulfite + H2O + Formaldehyde (R10206, EC 1.14.14.34, 1.14.14.5). Catalysed by alkanesulfonate monooxygenase: ssuD (FOB66_02420), FOB66_02440, FOB66_15580, ssuD (FOB66_20390).
* L-Methionine <=> Methanethiol. L-Methionine + H2O <=> Methanethiol + Ammonia + 2-Oxobutanoate (R00654, EC 4.4.1.11). Catalysed by methionine-gamma-lyase: FOB66_19570.
* Cob(I)yrinate a,c diamide <=> Adenosyl cobyrinate a,c diamide. Cob(I)yrinate a,c diamide + ATP <=> Adenosyl cobyrinate a,c diamide + Triphosphate (R05220, EC 2.5.1.17). Catalysed by cob(I)alamin adenosyltransferase: FOB66_06065; cob(I)alamin adenosyltransferase: cobO.
* 1-(5'-Phosphoribosyl)-5-amino-4-imidazolecarboxamide <=> 5-Amino-4-imidazolecarboxyamide. 1-(5'-Phosphoribosyl)-5-amino-4-imidazolecarboxamide + Diphosphate <=> 5-Amino-4-imidazolecarboxyamide + 5-Phospho-alpha-D-ribose 1-diphosphate (R04378, EC 2.4.2.7). Catalysed by adenine phosphoribosyltransferase: FOB66_06230.
* Hypoxanthine <=> Adenine. Adenine + H2O <=> Hypoxanthine + Ammonia (R01244, EC 3.5.4.2). Catalysed by adenine deaminase: FOB66_09435, FOB66_09920, ade (FOB66_18260).
* Dimethylallyl diphosphate <=> tRNA containing 6-isopentenyladenosine. Dimethylallyl diphosphate + tRNA adenine <=> Diphosphate + tRNA containing 6-isopentenyladenosine (R01122, EC 2.5.1.75). Catalysed by tRNA dimethylallyltransferase: miaA (FOB66_07200).
* D-Fructose <=> D-Fructose 6-phosphate. ATP + D-Fructose <=> ADP + D-Fructose 6-phosphate (R00760, EC 2.7.1.4). Catalysed by fructokinase: FOB66_09305.
* D-Fructose 1-phosphate <=> Glycerone phosphate. D-Fructose 1-phosphate <=> Glycerone phosphate + D-Glyceraldehyde (R02568, EC 4.1.2.13). Catalysed by fructose-bisphosphate aldolase, class II: fbaA; fructose-bisphosphate aldolase, class I: FOB66_12695.
* D-Fructose 1-phosphate <=> D-Fructose 1,6-bisphosphate. ATP + D-Fructose 1-phosphate <=> ADP + D-Fructose 1,6-bisphosphate (R13203, EC 2.7.1.56). Catalysed by 1-phosphofructokinase: pfkB (FOB66_16605).
* D-Mannose <=> D-Mannose 6-phosphate. Protein N(pi)-phospho-L-histidine + D-Mannose <=> Protein histidine + D-Mannose 6-phosphate (R02630, EC 2.7.1.191). Catalysed by mannose PTS system EIIA component: FOB66_18290.
* D-Fructose <=> D-Fructose 1-phosphate. Protein N(pi)-phospho-L-histidine + D-Fructose <=> Protein histidine + D-Fructose 1-phosphate (R03232, EC 2.7.1.202). Catalysed by fructose PTS system EIIBC or EIIC component: FOB66_16600.
* alpha-D-Glucose <=> beta-D-Glucose (R01602, EC 5.1.3.3). Catalysed by aldose 1-epimerase: FOB66_03640.
* beta-D-Glucose <=> beta-D-Glucose 6-phosphate. ATP + beta-D-Glucose <=> ADP + beta-D-Glucose 6-phosphate (R01600, EC 2.7.1.2). Catalysed by glucokinase: glk.
* CTP <=> CMP. CTP + H2O <=> CMP + Diphosphate (R00515, EC 3.6.1.9). Catalysed by nucleoside triphosphate diphosphatase: mazG.
* CMP <=> Cytidine. CMP + H2O <=> Cytidine + Orthophosphate (R00511, EC 3.1.3.5). Catalysed by 5'-nucleotidase / UDP-sugar diphosphatase: FOB66_20385.
* Cytidine <=> Uridine. Cytidine + H2O <=> Uridine + Ammonia (R01878, EC 3.5.4.5). Catalysed by cytidine deaminase: cdd (FOB66_17130).
* CDP <=> CMP. ATP + CMP <=> ADP + CDP (R00512, EC 2.7.4.25). Catalysed by CMP/dCMP kinase: FOB66_03660.
* dCTP <=> dUTP. dCTP + H2O <=> dUTP + Ammonia (R02325, EC 3.5.4.13). Catalysed by dCTP deaminase: FOB66_14095.
* dUDP <=> dUMP. ATP + dUMP <=> ADP + dUDP (R02098, EC 2.7.4.9). Catalysed by dTMP kinase: tmk.
* L-Lysine <=> (3S)-3,6-Diaminohexanoate (R00461, EC 5.4.3.2). Catalysed by lysine 2,3-aminomutase: FOB66_12725.
* (S)-5-Amino-3-oxohexanoic acid <=> L-3-Aminobutyryl-CoA. (S)-5-Amino-3-oxohexanoic acid + Acetyl-CoA <=> L-3-Aminobutyryl-CoA + Acetoacetate (R10564, EC 2.3.1.247). Catalysed by 3-keto-5-aminohexanoate cleavage enzyme: FOB66_21315.
* D-Lysine <=> 6-Amino-2-oxohexanoate. D-Lysine + 2-Oxo acid <=> 6-Amino-2-oxohexanoate + D-Amino acid (R02851, EC 2.6.1.21). Catalysed by D-alanine transaminase: FOB66_10770.
* L-Serine <=> Dehydroalanine. L-Serine <=> Dehydroalanine + H2O (R00590, EC 4.3.1.17). Catalysed by L-serine dehydratase: FOB66_21460.
* L-Serine <=> 5,10-Methylenetetrahydromethanopterin. L-Serine + 5,6,7,8-Tetrahydromethanopterin <=> 5,10-Methylenetetrahydromethanopterin + Glycine + H2O (R09099, EC 2.1.2.1). Catalysed by glycine hydroxymethyltransferase: FOB66_10395.
* D-Glycerate <=> 2-Hydroxy-3-oxopropanoate. D-Glycerate + NAD+ <=> 2-Hydroxy-3-oxopropanoate + NADH + H+ (R01745, EC 1.1.1.60). Catalysed by 2-hydroxy-3-oxopropionate reductase: FOB66_19305.
* D-Glycerate <=> 2-Hydroxy-3-oxopropanoate. D-Glycerate + NADP+ <=> 2-Hydroxy-3-oxopropanoate + NADPH + H+ (R01747, EC 1.1.1.60). Catalysed by 2-hydroxy-3-oxopropionate reductase: FOB66_19305.
* N-Acetyl-D-glucosamine <=> N-Acetyl-alpha-D-glucosamine 1-phosphate. N-Acetyl-D-glucosamine + ATP <=> N-Acetyl-alpha-D-glucosamine 1-phosphate + ADP (R08968, EC 2.7.1.162, 2.7.1.-). Catalysed by N-acetylmuramate 1-kinase: FOB66_17165.
* Chitobiose <=> N-Acetyl-D-glucosamine. Chitobiose + H2O <=> 2 N-Acetyl-D-glucosamine (R00022, EC 3.2.1.52). Catalysed by beta-N-acetylhexosaminidase: nagZ (FOB66_10855).
* Uroporphyrinogen I <=> Coproporphyrinogen I. Uroporphyrinogen I <=> Coproporphyrinogen I + 4 CO2 (R04972, EC 4.1.1.37). Catalysed by uroporphyrinogen decarboxylase: FOB66_20570.
* Heme <=> Heme O. Heme + H2O + trans,trans-Farnesyl diphosphate <=> Heme O + Diphosphate (R07411, EC 2.5.1.141). Catalysed by heme o synthase: FOB66_03795.
* Heme O <=> Heme A. Heme O + H2O + 2 Acceptor <=> Heme A + 2 Reduced acceptor (R07412, EC 1.17.99.9). Catalysed by heme a synthase: FOB66_03720.
* Hydroxyproline <=> L-1-Pyrroline-3-hydroxy-5-carboxylate. Hydroxyproline + NAD+ <=> L-1-Pyrroline-3-hydroxy-5-carboxylate + NADH + H+ (R03291, EC 1.5.1.2). Catalysed by pyrroline-5-carboxylate reductase: FOB66_16045.
* Hydroxyproline <=> L-1-Pyrroline-3-hydroxy-5-carboxylate. Hydroxyproline + NADP+ <=> L-1-Pyrroline-3-hydroxy-5-carboxylate + NADPH + H+ (R03293, EC 1.5.1.2). Catalysed by pyrroline-5-carboxylate reductase: FOB66_16045.
* UMP <=> UTP. UTP + H2O <=> UMP + Diphosphate (R00662, EC 3.6.1.9). Catalysed by nucleoside triphosphate diphosphatase: mazG.
* UMP <=> Uridine. UMP + H2O <=> Uridine + Orthophosphate (R00963, EC 3.1.3.5). Catalysed by 5'-nucleotidase / UDP-sugar diphosphatase: FOB66_20385.
* UMP <=> Uracil. UMP + Diphosphate <=> Uracil + 5-Phospho-alpha-D-ribose 1-diphosphate (R00966, EC 2.4.2.9). Catalysed by uracil phosphoribosyltransferase: FOB66_09440.
* Riboflavin <=> FMN. FMN + H2O <=> Riboflavin + Orthophosphate (R00548, EC 3.1.3.2). Catalysed by acid phosphatase (class A): FOB66_03835.
* Thiamin diphosphate <=> Thiamin triphosphate. Thiamin diphosphate + ADP <=> Thiamin triphosphate + AMP (R11319, EC 2.7.4.3). Catalysed by adenylate kinase: FOB66_15315.
* Inositol 1-phosphate <=> myo-Inositol. Inositol 1-phosphate + H2O <=> myo-Inositol + Orthophosphate (R01185, EC 3.1.3.25). Catalysed by myo-inositol-1(or 4)-monophosphatase: FOB66_12100, FOB66_12740.
* Triacylated phosphatidyl-myo-inositol monomannoside <=> Triacylated phosphatidyl-myo-inositol dimannoside. GDP-D-mannose + Triacylated phosphatidyl-myo-inositol monomannoside <=> GDP + Triacylated phosphatidyl-myo-inositol dimannoside (R12041, EC 2.4.1.346). Catalysed by phosphatidyl-myo-inositol dimannoside synthase: FOB66_21415.
* Phosphatidyl-myo-inositol monomannoside <=> Phosphatidyl-myo-inositol dimannoside. GDP-D-mannose + Phosphatidyl-myo-inositol monomannoside <=> GDP + Phosphatidyl-myo-inositol dimannoside (R12040, EC 2.4.1.346). Catalysed by phosphatidyl-myo-inositol dimannoside synthase: FOB66_21415.
* Menaquinone <=> Menaquinol. Menaquinone + H+ + NADH <=> Menaquinol + NAD+ (R02964, EC 1.6.5.2). Catalysed by NAD(P)H dehydrogenase (quinone): wrbA (FOB66_09025).
* 4-Hydroxybenzoate <=> 3,4-Dihydroxybenzoate. 4-Hydroxybenzoate + Oxygen + NADPH + H+ <=> 3,4-Dihydroxybenzoate + NADP+ + H2O (R01298, EC 1.14.13.2). Catalysed by p-hydroxybenzoate 3-monooxygenase: pobA (FOB66_22620).
* 2-Polyprenyl-6-methoxy-1,4-benzoquinone <=> 2-Polyprenyl-3-methyl-6-methoxy-1,4-benzoquinone. 2-Polyprenyl-6-methoxy-1,4-benzoquinone + S-Adenosyl-L-methionine <=> 2-Polyprenyl-3-methyl-6-methoxy-1,4-benzoquinone + S-Adenosyl-L-homocysteine (R08774). Catalysed by demethylmenaquinone methyltransferase / 2-methoxy-6-polyprenyl-1,4-benzoquinol methylase: FOB66_14355.
* Links Ubiquinol and Ubiquinone. 2 Ubiquinol + Oxygen + 4 H+ <=> 2 Ubiquinone + 2 H2O + 4 H+ (R11325, EC 7.1.1.7). Catalysed by cytochrome bd ubiquinol oxidase subunit I: FOB66_04860, FOB66_05815; cytochrome bd ubiquinol oxidase subunit II: cydB (FOB66_04865), cydB (FOB66_05810).
* Links Ubiquinol and Ubiquinone. 2 Ubiquinol + Oxygen + 8 H+ <=> 2 Ubiquinone + 2 H2O + 8 H+ (R11335, EC 7.1.1.3). Catalysed by cytochrome o ubiquinol oxidase subunit II: cyoA (FOB66_18685); cytochrome o ubiquinol oxidase subunit I: cyoB (FOB66_18675).
* meso-2,6-Diaminoheptanedioate <=> UDP-N-acetylmuramoyl-L-alanyl-gamma-D-glutamyl-meso-2,6-diaminopimelate. ATP + UDP-N-acetylmuramoyl-L-alanyl-D-glutamate + meso-2,6-Diaminoheptanedioate <=> ADP + Orthophosphate + UDP-N-acetylmuramoyl-L-alanyl-gamma-D-glutamyl-meso-2,6-diaminopimelate (R02788, EC 6.3.2.13). Catalysed by UDP-N-acetylmuramoyl-L-alanyl-D-glutamate--2,6-diaminopimelate ligase: FOB66_14945.
* UDP-N-acetylmuramoyl-L-alanyl-gamma-D-glutamyl-meso-2,6-diaminopimelate <=> UDP-N-acetylmuramoyl-L-alanyl-D-glutamyl-6-carboxy-L-lysyl-D-alanyl-D-alanine. ATP + UDP-N-acetylmuramoyl-L-alanyl-gamma-D-glutamyl-meso-2,6-diaminopimelate + D-Alanyl-D-alanine <=> ADP + Orthophosphate + UDP-N-acetylmuramoyl-L-alanyl-D-glutamyl-6-carboxy-L-lysyl-D-alanyl-D-alanine (R04617, EC 6.3.2.10). Catalysed by UDP-N-acetylmuramoyl-tripeptide--D-alanyl-D-alanine ligase: murF (FOB66_14950).
* UDP-N-acetylmuramoyl-L-alanyl-D-glutamyl-6-carboxy-L-lysyl-D-alanyl-D-alanine <=> Undecaprenyl-diphospho-N-acetylmuramoyl-L-alanyl-D-glutamyl-meso-2,6-diaminopimeloyl-D-alanyl-D-alanine. UDP-N-acetylmuramoyl-L-alanyl-D-glutamyl-6-carboxy-L-lysyl-D-alanyl-D-alanine + di-trans,poly-cis-Undecaprenyl phosphate <=> UMP + Undecaprenyl-diphospho-N-acetylmuramoyl-L-alanyl-D-glutamyl-meso-2,6-diaminopimeloyl-D-alanyl-D-alanine (R05630, EC 2.7.8.13). Catalysed by phospho-N-acetylmuramoyl-pentapeptide-transferase: FOB66_14955.
* Undecaprenyl-diphospho-N-acetylmuramoyl-L-alanyl-D-glutamyl-meso-2,6-diaminopimeloyl-D-alanyl-D-alanine <=> Undecaprenyl-diphospho-N-acetylmuramoyl-(N-acetylglucosamine)-L-alanyl-D-glutamyl-meso-2,6-diaminopimeloyl-D-alanyl-D-alanine. Undecaprenyl-diphospho-N-acetylmuramoyl-L-alanyl-D-glutamyl-meso-2,6-diaminopimeloyl-D-alanyl-D-alanine + UDP-N-acetyl-alpha-D-glucosamine <=> Undecaprenyl-diphospho-N-acetylmuramoyl-(N-acetylglucosamine)-L-alanyl-D-glutamyl-meso-2,6-diaminopimeloyl-D-alanyl-D-alanine + UDP (R05032, EC 2.4.1.227). Catalysed by UDP-N-acetylglucosamine--N-acetylmuramyl-(pentapeptide) pyrophosphoryl-undecaprenol N-acetylglucosamine transferase: FOB66_05525.
* UDP-glucose <=> D-Glucose 1-phosphate. UDP-glucose + H2O <=> UMP + D-Glucose 1-phosphate (R00287, EC 3.6.1.9). Catalysed by nucleoside triphosphate diphosphatase: mazG.
* Sucrose <=> D-Glucose + D-Fructose. Sucrose + H2O <=> D-Fructose + D-Glucose (R00801, EC 3.2.1.20). Catalysed by alpha-glucosidase: FOB66_02880, FOB66_13900.
* UDP-glucose <=> alpha,alpha'-Trehalose 6-phosphate. UDP-glucose + alpha-D-Glucose 6-phosphate <=> UDP + alpha,alpha'-Trehalose 6-phosphate (R02737, EC 2.4.1.15). Catalysed by trehalose 6-phosphate synthase: FOB66_13010.
* alpha,alpha'-Trehalose 6-phosphate <=> alpha,alpha-Trehalose. alpha,alpha'-Trehalose 6-phosphate + H2O <=> alpha,alpha-Trehalose + Orthophosphate (R02778, EC 3.1.3.12). Catalysed by trehalose 6-phosphate phosphatase: otsB (FOB66_13015).
* UDP-glucose <=> Cellulose. UDP-glucose + Cellulose <=> UDP + Cellulose (R02889, EC 2.4.1.12). Catalysed by cellulose synthase (UDP-forming): bcsA (FOB66_09475).
* Cellulose <=> Cellodextrin. Cellulose + H2O <=> Cellulose + Cellodextrin (R11307, EC 3.2.1.4). Catalysed by endoglucanase: FOB66_03555.
* Cellodextrin <=> Cellobiose (R11308, EC 3.2.1.4). Catalysed by endoglucanase: FOB66_03555.
* D-Glucuronolactone <=> D-Glucarate. D-Glucuronolactone + NAD+ + 2 H2O <=> D-Glucarate + NADH + H+ (R02957, EC 1.2.1.3). Catalysed by aldehyde dehydrogenase (NAD+): FOB66_04205.
* 5-Dehydro-4-deoxy-D-glucarate <=> 2,5-Dioxopentanoate. 5-Dehydro-4-deoxy-D-glucarate <=> 2,5-Dioxopentanoate + H2O + CO2 (R02279, EC 4.2.1.41). Catalysed by 5-dehydro-4-deoxyglucarate dehydratase: kdgD (FOB66_22255).
* 2-Dehydro-3-deoxy-L-arabinonate <=> 2,5-Dioxopentanoate. 2-Dehydro-3-deoxy-L-arabinonate <=> 2,5-Dioxopentanoate + H2O (R02278, EC 4.2.1.43). Catalysed by 2-keto-3-deoxy-L-arabinonate dehydratase: FOB66_22025.
* L-Arabinonate <=> 2-Dehydro-3-deoxy-L-arabinonate. L-Arabinonate <=> 2-Dehydro-3-deoxy-L-arabinonate + H2O (R02522, EC 4.2.1.25). Catalysed by L-arabonate dehydrase: FOB66_22020.
* O-Succinyl-L-homoserine <=> L-Homocysteine. O-Succinyl-L-homoserine + Hydrogen sulfide <=> L-Homocysteine + Succinate (R01288, EC 2.5.1.-). Catalysed by O-succinylhomoserine sulfhydrylase: metZ (FOB66_06590).
* Toluate <=> cis-1,2-Dihydroxy-4-methylcyclohexa-3,5-diene-1-carboxylate. Toluate + Oxygen + NADPH + H+ <=> cis-1,2-Dihydroxy-4-methylcyclohexa-3,5-diene-1-carboxylate + NADP+ (R05291, EC 1.14.12.-). Catalysed by benzoate/toluate 1,2-dioxygenase subunit alpha: benA; benzoate/toluate 1,2-dioxygenase subunit beta: benB; benzoate/toluate 1,2-dioxygenase reductase component: FOB66_02975.
* cis-1,2-Dihydroxy-4-methylcyclohexa-3,5-diene-1-carboxylate <=> 4-Methylcatechol. cis-1,2-Dihydroxy-4-methylcyclohexa-3,5-diene-1-carboxylate + NADP+ <=> 4-Methylcatechol + CO2 + NADPH + H+ (R05293, EC 1.3.1.67). Catalysed by dihydroxycyclohexadiene carboxylate dehydrogenase: FOB66_02980.
* Indole-3-acetaldehyde <=> Indole-3-acetate. Indole-3-acetaldehyde + NAD+ + H2O <=> Indole-3-acetate + NADH + H+ (R02678, EC 1.2.1.3). Catalysed by aldehyde dehydrogenase (NAD+): FOB66_04205.
* (Indol-3-yl)acetamide <=> Indole-3-acetate. (Indol-3-yl)acetamide + H2O <=> Indole-3-acetate + Ammonia (R03096, EC 3.5.1.4). Catalysed by amidase: FOB66_03065, FOB66_07675, FOB66_07685, FOB66_20310.
* (Indol-3-yl)acetamide <=> 3-Indoleacetonitrile. (Indol-3-yl)acetamide <=> 3-Indoleacetonitrile + H2O (R04020, EC 4.2.1.84). Catalysed by nitrile hydratase subunit alpha: FOB66_14305; nitrile hydratase subunit beta: FOB66_14310, FOB66_14315.
* Phenylacetyl-CoA <=> Phenylacetic acid. Phenylacetyl-CoA + H2O <=> Phenylacetic acid + CoA (R09840, EC 3.1.2.-). Catalysed by acyl-CoA thioesterase: paaI (FOB66_22310).
* 3-Oxoadipyl-CoA <=> 3-Oxoadipate. Succinyl-CoA + 3-Oxoadipate <=> Succinate + 3-Oxoadipyl-CoA (R02990, EC 2.8.3.6). Catalysed by 3-oxoadipate CoA-transferase, alpha subunit: FOB66_21300; 3-oxoadipate CoA-transferase, beta subunit: FOB66_21305.
* Formylanthranilate <=> Anthranilate. Formylanthranilate + H2O <=> Formate + Anthranilate (R00988, EC 3.5.1.9). Catalysed by arylformamidase: FOB66_21885.
* 3-Hydroxyanthranilate <=> Cinnavalininate. 2 3-Hydroxyanthranilate + 4 Oxygen <=> Cinnavalininate + 2 Superoxide + 2 Hydrogen peroxide + 2 H+ (R02670, EC 1.11.1.6). Catalysed by catalase: FOB66_06305, FOB66_11940, FOB66_21975.
* Nicotinate D-ribonucleotide <=> Nicotinate. Nicotinate D-ribonucleotide + Diphosphate + ADP + Orthophosphate <=> Nicotinate + 5-Phospho-alpha-D-ribose 1-diphosphate + ATP + H2O + H+ (R01724, EC 6.3.4.21). Catalysed by nicotinate phosphoribosyltransferase: FOB66_13885.
* Nicotinate <=> Nicotinamide. Nicotinamide + H2O <=> Nicotinate + Ammonia (R01268, EC 3.5.1.19). Catalysed by nicotinamidase/pyrazinamidase: pncA (FOB66_04065).
